Pathway: Microbial metabolism in diverse environments - Wolbachia endosymbiont of Carposina sasakii
KEGG pathway wec01120
Organism: Wolbachia endosymbiont of Carposina sasakii (Prokaryotes > Bacteria > Alphaproteobacteria > Wolbachia)
Genes are placed on KEGG's reference pathway by orthology. The organism may not use every step.
Class: Pathway map

[CAM (Crassulacean acid metabolism), light (module M00169, complete in this genome)]
1) (S)-Malate <=> Pyruvate + CO2. (S)-Malate + NADP+ <=> Pyruvate + CO2 + NADPH + H+ (R00216, EC 1.1.1.40). Catalysed by malate dehydrogenase (oxaloacetate-decarboxylating)(NADP+): wCauA_06080.
2) Pyruvate <=> Phosphoenolpyruvate. ATP + Pyruvate + Orthophosphate <=> AMP + Phosphoenolpyruvate + Diphosphate (R00206, EC 2.7.9.1). Catalysed by pyruvate, orthophosphate dikinase: wCauA_03630.

[Reductive pentose phosphate cycle (Calvin cycle) (module M00165, partly present)]
1) CO2 + D-Ribulose 1,5-bisphosphate <=> 3-Phospho-D-glycerate. Reaction R00024. No gene is listed for this step.
2) 3-Phospho-D-glycerate <=> 3-Phospho-D-glyceroyl phosphate. ATP + 3-Phospho-D-glycerate <=> ADP + 3-Phospho-D-glyceroyl phosphate (R01512, EC 2.7.2.3). Catalysed by phosphoglycerate kinase: wCauA_00755.
3) 3-Phospho-D-glyceroyl phosphate <=> D-Glyceraldehyde 3-phosphate. D-Glyceraldehyde 3-phosphate + Orthophosphate + NAD+ <=> 3-Phospho-D-glyceroyl phosphate + NADH + H+ (R01061, EC 1.2.1.12). Catalysed by glyceraldehyde 3-phosphate dehydrogenase (phosphorylating): wCauA_05880.
4) D-Glyceraldehyde 3-phosphate <=> Glycerone phosphate (R01015, EC 5.3.1.1). Catalysed by triosephosphate isomerase (TIM): wCauA_02620.
5) D-Glyceraldehyde 3-phosphate + Glycerone phosphate <=> D-Fructose 1,6-bisphosphate. D-Fructose 1,6-bisphosphate <=> Glycerone phosphate + D-Glyceraldehyde 3-phosphate (R01068, EC 4.1.2.13). Catalysed by fructose-bisphosphate aldolase, class I: wCauA_01095.
6) D-Fructose 1,6-bisphosphate <=> D-Fructose 6-phosphate. D-Fructose 1,6-bisphosphate + H2O <=> D-Fructose 6-phosphate + Orthophosphate (R00762, EC 3.1.3.11). Catalysed by fructose-1,6-bisphosphatase II: glpX (wCauA_03640).
7) D-Fructose 6-phosphate + D-Glyceraldehyde 3-phosphate <=> D-Erythrose 4-phosphate + D-Xylulose 5-phosphate (R01067, EC 2.2.1.1). Catalysed by transketolase: tkt (wCauA_04400).
8) D-Erythrose 4-phosphate + Glycerone phosphate <=> Sedoheptulose 1,7-bisphosphate. Sedoheptulose 1,7-bisphosphate <=> Glycerone phosphate + D-Erythrose 4-phosphate (R01829, EC 4.1.2.13). Catalysed by fructose-bisphosphate aldolase, class I: wCauA_01095.
9) From the product of step 7: D-Erythrose 4-phosphate + D-Fructose 6-phosphate <=> Sedoheptulose 7-phosphate + D-Glyceraldehyde 3-phosphate. Sedoheptulose 7-phosphate + D-Glyceraldehyde 3-phosphate <=> D-Erythrose 4-phosphate + D-Fructose 6-phosphate (R08575, EC 2.2.1.2). Catalysed by transaldolase: fsa (wCauA_05525).
10) From the product of step 8: Sedoheptulose 1,7-bisphosphate <=> Sedoheptulose 7-phosphate. Reaction R01845. No gene is listed for this step.
11) Sedoheptulose 7-phosphate + D-Glyceraldehyde 3-phosphate <=> D-Ribose 5-phosphate + D-Xylulose 5-phosphate (R01641, EC 2.2.1.1). Catalysed by transketolase: tkt.
12) D-Ribose 5-phosphate <=> D-Ribulose 5-phosphate. Reaction R01056. No gene is listed for this step.
13) From the product of step 11: D-Xylulose 5-phosphate <=> D-Ribulose 5-phosphate. D-Ribulose 5-phosphate <=> D-Xylulose 5-phosphate (R01529, EC 5.1.3.1). Catalysed by ribulose-phosphate 3-epimerase: wCauA_05240.
14) D-Ribulose 5-phosphate <=> D-Ribulose 1,5-bisphosphate. Reaction R01523. No gene is listed for this step.

[Reductive citrate cycle (Arnon-Buchanan cycle) (module M00173, partly present)]
1) Acetyl-CoA <=> Pyruvate. Reaction R01196 or R10866. No gene is listed for this step.
2) Pyruvate <=> Phosphoenolpyruvate. Reaction R00206 (wCauA_03630), as in step 2 of module M00169.
3) Phosphoenolpyruvate <=> Oxaloacetate. Reaction R00345. No gene is listed for this step.
4) Oxaloacetate <=> (S)-Malate. (S)-Malate + NAD+ <=> Oxaloacetate + NADH + H+ (R00342, EC 1.1.1.37). Catalysed by malate dehydrogenase: mdh (wCauA_00570).
5) (S)-Malate <=> Fumarate. (S)-Malate <=> Fumarate + H2O (R01082, EC 4.2.1.2). Catalysed by fumarate hydratase, class II: fumC (wCauA_06100).
6) Fumarate <=> Succinate. Quinone + Succinate <=> Hydroquinone + Fumarate (R02164, EC 1.3.5.1). Catalysed by succinate dehydrogenase flavoprotein subunit: wCauA_05800; succinate dehydrogenase iron-sulfur subunit: wCauA_04850; succinate dehydrogenase cytochrome b subunit: sdhC (wCauA_01025); succinate dehydrogenase membrane anchor subunit: sdhD (wCauA_01030).
7) Succinate <=> Succinyl-CoA. ATP + Succinate + CoA <=> ADP + Orthophosphate + Succinyl-CoA (R00405, EC 6.2.1.5). Catalysed by succinyl-CoA synthetase alpha subunit: sucD (wCauA_00945); succinyl-CoA synthetase beta subunit: sucC (wCauA_00950).
8) Succinyl-CoA <=> 2-Oxoglutarate. Reaction R01197. No gene is listed for this step.
9) 2-Oxoglutarate <=> Isocitrate. Isocitrate + NADP+ <=> 2-Oxoglutarate + CO2 + NADPH + H+ (R00267, EC 1.1.1.42). Catalysed by isocitrate dehydrogenase: icd (wCauA_04550).
10) Isocitrate <=> cis-Aconitate. Isocitrate <=> cis-Aconitate + H2O (R01900, EC 4.2.1.3). Catalysed by aconitate hydratase: acnA (wCauA_02565).
11) cis-Aconitate <=> Citrate. Citrate <=> cis-Aconitate + H2O (R01325, EC 4.2.1.3). Catalysed by aconitate hydratase: acnA.
12) Citrate <=> (3S)-Citryl-CoA. Reaction R01322. No gene is listed for this step.
13) (3S)-Citryl-CoA <=> Oxaloacetate + Acetyl-CoA. Reaction R00354. No gene is listed for this step.

[Further reactions]
Propanoyl-CoA <=> (S)-Methylmalonyl-CoA. ATP + Propanoyl-CoA + HCO3- <=> ADP + Orthophosphate + (S)-Methylmalonyl-CoA (R01859, EC 6.4.1.3). Catalysed by propionyl-CoA carboxylase alpha subunit: wCauA_05775; propionyl-CoA carboxylase beta subunit: wCauA_00430.
Oxaloacetate + Acetyl-CoA <=> Citrate. Citrate + CoA <=> Acetyl-CoA + H2O + Oxaloacetate (R00351, EC 2.3.3.1). Catalysed by citrate synthase: wCauA_00445.
Isocitrate <=> Oxalosuccinate. Isocitrate + NADP+ <=> Oxalosuccinate + NADPH + H+ (R01899, EC 1.1.1.42). Catalysed by isocitrate dehydrogenase: icd.
Oxalosuccinate <=> 2-Oxoglutarate. Oxalosuccinate <=> 2-Oxoglutarate + CO2 (R00268, EC 1.1.1.42). Catalysed by isocitrate dehydrogenase: icd.
Glycine <=> L-Serine. 5,10-Methylenetetrahydrofolate + Glycine + H2O <=> Tetrahydrofolate + L-Serine (R00945, EC 2.1.2.1). Catalysed by glycine hydroxymethyltransferase: wCauA_07145.
2-Phospho-D-glycerate <=> Phosphoenolpyruvate. 2-Phospho-D-glycerate <=> Phosphoenolpyruvate + H2O (R00658, EC 4.2.1.11). Catalysed by enolase 1/2/3: wCauA_06120.
10-Formyltetrahydrofolate <=> 5,10-Methenyltetrahydrofolate. 5,10-Methenyltetrahydrofolate + H2O <=> 10-Formyltetrahydrofolate + H+ (R01655, EC 3.5.4.9). Catalysed by methylenetetrahydrofolate dehydrogenase (NADP+) / methenyltetrahydrofolate cyclohydrolase: folD (wCauA_03455).
5,10-Methenyltetrahydrofolate <=> 5,10-Methylenetetrahydrofolate. 5,10-Methylenetetrahydrofolate + NADP+ <=> 5,10-Methenyltetrahydrofolate + NADPH (R01220, EC 1.5.1.5). Catalysed by methylenetetrahydrofolate dehydrogenase (NADP+) / methenyltetrahydrofolate cyclohydrolase: folD.
(2R)-3-Sulfolactate <=> 3-Sulfopyruvate. (2R)-3-Sulfolactate + NAD+ <=> 3-Sulfopyruvate + NADH + H+ (R07136, EC 1.1.1.37). Catalysed by malate dehydrogenase: mdh.
L-Aspartate <=> 4-Phospho-L-aspartate. ATP + L-Aspartate <=> ADP + 4-Phospho-L-aspartate (R00480, EC 2.7.2.4). Catalysed by aspartate kinase: wCauA_00745.
4-Phospho-L-aspartate <=> L-Aspartate 4-semialdehyde. L-Aspartate 4-semialdehyde + Orthophosphate + NADP+ <=> 4-Phospho-L-aspartate + NADPH + H+ (R02291, EC 1.2.1.11). Catalysed by aspartate-semialdehyde dehydrogenase: wCauA_00710.
(Z)-But-2-ene-1,2,3-tricarboxylate <=> (2S,3R)-3-Hydroxybutane-1,2,3-tricarboxylate. (2S,3R)-3-Hydroxybutane-1,2,3-tricarboxylate <=> (Z)-But-2-ene-1,2,3-tricarboxylate + H2O (R04425, EC 4.2.1.99). Catalysed by aconitate hydratase A / 2-methylisocitrate dehydratase: acnA.
Pyruvate <=> Acetyl-CoA. Pyruvate + CoA + NAD+ <=> Acetyl-CoA + CO2 + NADH + H+ (R00209, EC 1.2.1.104). Catalysed by pyruvate dehydrogenase E1 component subunit alpha: pdhA (wCauA_05700); pyruvate dehydrogenase E1 component subunit beta: wCauA_05985; dihydrolipoyl dehydrogenase: lpdA (wCauA_03975), lpdA (wCauA_04735); pyruvate dehydrogenase E2 component (dihydrolipoyllysine-residue acetyltransferase): wCauA_00805.
L-Glutamate <=> 2-Oxoglutarate. L-Glutamate + NAD+ + H2O <=> 2-Oxoglutarate + Ammonia + NADH + H+ (R00243, EC 1.4.1.2). Catalysed by glutamate dehydrogenase: wCauA_03315.
2-Oxoglutarate <=> Succinyl-CoA. 2-Oxoglutarate + CoA + NAD+ <=> Succinyl-CoA + CO2 + NADH + H+ (R08549, EC 1.2.1.105). Catalysed by 2-oxoglutarate dehydrogenase E1 component: wCauA_03015; dihydrolipoyl dehydrogenase: lpdA; 2-oxoglutarate dehydrogenase E2 component (dihydrolipoamide succinyltransferase): odhB (wCauA_05550).
L-Glutamate <=> L-Glutamyl-tRNA(Glu). tRNA(Glu) + L-Glutamate + ATP <=> L-Glutamyl-tRNA(Glu) + Diphosphate + AMP (R05578, EC 6.1.1.17). Catalysed by glutamyl-tRNA synthetase: wCauA_04610, wCauA_05785.
5-Aminolevulinate <=> Porphobilinogen. 2 5-Aminolevulinate <=> Porphobilinogen + 2 H2O (R00036, EC 4.2.1.24). Catalysed by porphobilinogen synthase: hemB (wCauA_02185).
Porphobilinogen <=> Hydroxymethylbilane. 4 Porphobilinogen + H2O <=> Hydroxymethylbilane + 4 Ammonia (R00084, EC 2.5.1.61). Catalysed by hydroxymethylbilane synthase: hemC (wCauA_05555).
Hydroxymethylbilane <=> Uroporphyrinogen III. Hydroxymethylbilane <=> Uroporphyrinogen III + H2O (R03165, EC 4.2.1.75). Catalysed by uroporphyrinogen-III synthase: wCauA_00155.
D-Ribose 5-phosphate <=> 5-Phospho-alpha-D-ribose 1-diphosphate. ATP + D-Ribose 5-phosphate <=> AMP + 5-Phospho-alpha-D-ribose 1-diphosphate (R01049, EC 2.7.6.1). Catalysed by ribose-phosphate pyrophosphokinase: prs (wCauA_02470).
L-Serine <=> 5,10-Methylenetetrahydromethanopterin. L-Serine + 5,6,7,8-Tetrahydromethanopterin <=> 5,10-Methylenetetrahydromethanopterin + Glycine + H2O (R09099, EC 2.1.2.1). Catalysed by glycine hydroxymethyltransferase: wCauA_07145.
2-Phospho-D-glycerate <=> 3-Phospho-D-glycerate (R01518, EC 5.4.2.12). Catalysed by 2,3-bisphosphoglycerate-independent phosphoglycerate mutase: wCauA_06580.
4-Hydroxybenzoate <=> Phenol. 4-Hydroxybenzoate <=> Phenol + CO2 (R01238, EC 4.1.1.61). Catalysed by flavin prenyltransferase: wCauA_03450.
L-Aspartate 4-semialdehyde <=> (2S,4S)-4-Hydroxy-2,3,4,5-tetrahydrodipicolinate. L-Aspartate 4-semialdehyde + Pyruvate <=> (2S,4S)-4-Hydroxy-2,3,4,5-tetrahydrodipicolinate + H2O (R10147, EC 4.3.3.7). Catalysed by 4-hydroxy-tetrahydrodipicolinate synthase: wCauA_04620.
Ammonia <=> L-Glutamine. ATP + L-Glutamate + Ammonia <=> ADP + Orthophosphate + L-Glutamine (R00253, EC 6.3.1.2). Catalysed by glutamine synthetase: wCauA_02940.
UDP-glucose <=> UDP-glucuronate. UDP-glucose + H2O + 2 NAD+ <=> UDP-glucuronate + 2 NADH + 2 H+ (R00286, EC 1.1.1.22). Catalysed by UDPglucose 6-dehydrogenase: wCauA_05130.
D-Fructose 1-phosphate <=> Glycerone phosphate. D-Fructose 1-phosphate <=> Glycerone phosphate + D-Glyceraldehyde (R02568, EC 4.1.2.13). Catalysed by fructose-bisphosphate aldolase, class I: wCauA_01095.
Pyridoxamine <=> Pyridoxal. Pyridoxamine + H2O + Oxygen <=> Pyridoxal + Ammonia + Hydrogen peroxide (R01710, EC 1.4.3.5). Catalysed by pyridoxamine 5'-phosphate oxidase: pdxH (wCauA_00415).
Pyridoxine <=> Pyridoxal. Pyridoxine + Oxygen <=> Pyridoxal + Hydrogen peroxide (R01711, EC 1.4.3.5). Catalysed by pyridoxamine 5'-phosphate oxidase: pdxH.
L-Threonine <=> Glycine. L-Threonine <=> Glycine + Acetaldehyde (R00751, EC 4.1.2.48). Catalysed by threonine aldolase: wCauA_05115, wCauA_05120.
N-Succinyl-LL-2,6-diaminoheptanedioate <=> LL-2,6-Diaminoheptanedioate. N-Succinyl-LL-2,6-diaminoheptanedioate + H2O <=> Succinate + LL-2,6-Diaminoheptanedioate (R02734, EC 3.5.1.18). Catalysed by succinyl-diaminopimelate desuccinylase: dapE (wCauA_04560).
LL-2,6-Diaminoheptanedioate <=> meso-2,6-Diaminoheptanedioate (R02735, EC 5.1.1.7). Catalysed by diaminopimelate epimerase: wCauA_00940.
2,3,4,5-Tetrahydrodipicolinate <=> (2S,4S)-4-Hydroxy-2,3,4,5-tetrahydrodipicolinate. 2,3,4,5-Tetrahydrodipicolinate + NAD+ + H2O <=> (2S,4S)-4-Hydroxy-2,3,4,5-tetrahydrodipicolinate + NADH + H+ (R04198, EC 1.17.1.8). Catalysed by 4-hydroxy-tetrahydrodipicolinate reductase: wCauA_04320.
2,3,4,5-Tetrahydrodipicolinate <=> (2S,4S)-4-Hydroxy-2,3,4,5-tetrahydrodipicolinate. 2,3,4,5-Tetrahydrodipicolinate + NADP+ + H2O <=> (2S,4S)-4-Hydroxy-2,3,4,5-tetrahydrodipicolinate + NADPH + H+ (R04199, EC 1.17.1.8). Catalysed by 4-hydroxy-tetrahydrodipicolinate reductase: wCauA_04320.
2,3,4,5-Tetrahydrodipicolinate <=> N-Succinyl-2-L-amino-6-oxoheptanedioate. Succinyl-CoA + 2,3,4,5-Tetrahydrodipicolinate + H2O <=> CoA + N-Succinyl-2-L-amino-6-oxoheptanedioate (R04365, EC 2.3.1.117). Catalysed by 2,3,4,5-tetrahydropyridine-2,6-dicarboxylate N-succinyltransferase: dapD (wCauA_05230).
N-Succinyl-LL-2,6-diaminoheptanedioate <=> N-Succinyl-2-L-amino-6-oxoheptanedioate. N-Succinyl-LL-2,6-diaminoheptanedioate + 2-Oxoglutarate <=> N-Succinyl-2-L-amino-6-oxoheptanedioate + L-Glutamate (R04475, EC 2.6.1.17). Catalysed by acetylornithine/N-succinyldiaminopimelate aminotransferase: wCauA_03130, wCauA_03435.

[Modules complete in this genome]
CAM (Crassulacean acid metabolism), light (M00169)

[Related pathways]
Glycolysis / Gluconeogenesis; Citrate cycle (TCA cycle); Pentose phosphate pathway; Fructose and mannose metabolism; Purine metabolism; Glycine, serine and threonine metabolism; Lysine biosynthesis; Lysine degradation; Inositol phosphate metabolism; Pyruvate metabolism; Glyoxylate and dicarboxylate metabolism; Methane metabolism; Carbon fixation by Calvin cycle; Other carbon fixation pathways; Vitamin B6 metabolism; Nicotinate and nicotinamide metabolism; Nitrogen metabolism
